One subsystem of AGORA2 Blautia nov ERR1022338, a genome-scale metabolic model of Blautia nov ERR1022338, version 2.01: 10 reactions and 14 genes.

reaction | equation | compartment | EC | gene rule | PMID
3-deoxy-D-arabino-heptulosonate 7-phosphate synthetase | D-Erythrose 4-phosphate + H2O + Phosphoenolpyruvate => 2-Dehydro-3-deoxy-D-arabino-heptonate 7-phosphate + phosphate | cytosol | 4.1.2.15 | unknown genes and ERR1022338.contigs.RAST.CDS.3212 | -
3-dehydroquinate synthase | 2-Dehydro-3-deoxy-D-arabino-heptonate 7-phosphate => 3-Dehydroquinate + phosphate | cytosol | 4.2.3.4 | ERR1022338.contigs.RAST.CDS.3671 | -
3-dehydroquinate dehydratase, irreversible | 3-Dehydroquinate => 3-Dehydroshikimate + H2O | cytosol | 4.2.1.10 | ERR1022338.contigs.RAST.CDS.3250 | -
shikimate dehydrogenase | 3-Dehydroshikimate + H+ + NADPH <=> NADP+ + Shikimate | cytosol | 1.1.1.25 | ERR1022338.contigs.RAST.CDS.1752 or (ERR1022338.contigs.RAST.CDS.3247 or ERR1022338.contigs.RAST.CDS.3251) | -
shikimate kinase | ATP + Shikimate => ADP + H+ + Shikimate 5-phosphate | cytosol | 2.7.1.71 | ERR1022338.contigs.RAST.CDS.968 or ERR1022338.contigs.RAST.CDS.3243 or ERR1022338.contigs.RAST.CDS.708 | -
3-phosphoshikimate 1-carboxyvinyltransferase | Phosphoenolpyruvate + Shikimate 5-phosphate <=> 5-O-(1-Carboxyvinyl)-3-phosphoshikimate + phosphate | cytosol | 2.5.1.19 | ERR1022338.contigs.RAST.CDS.3728 | -
chorismate synthase | 5-O-(1-Carboxyvinyl)-3-phosphoshikimate => chorismate + phosphate | cytosol | 4.2.3.5 | ERR1022338.contigs.RAST.CDS.1360 | -
L-arogenate:2-oxoglutarate aminotransferase | L-Arogenate + Oxaloacetate <=> L-aspartate + Prephenate | cytosol | 2.6.1.57 | ERR1022338.contigs.RAST.CDS.2258 | -
prephenate dehydratase | H+ + Prephenate => CO2 + H2O + keto-phenylpyruvate | cytosol | 4.2.1.51 | ERR1022338.contigs.RAST.CDS.2982 | -
Phenylalanine Transaminase | 2-Oxoglutarate + L-phenylalanine <=> L-glutamate + keto-phenylpyruvate | cytosol | 2.6.1.1, 2.6.1.42, 2.6.1.5, 2.6.1.57, 2.6.1.58, 2.6.1.9 | ERR1022338.contigs.RAST.CDS.2258 or (ERR1022338.contigs.RAST.CDS.1058 and unknown gene) | -

Subsystem: Phenylalanine metabolism